One subsystem of blankName (saracardoso/Metabolic_Models), a genome-scale metabolic model of Homo sapiens: 73 reactions and 92 genes.

1. MAR01644, EC 4.2.1.107
   3alpha,7alpha,12alpha-trihydroxy-5beta-cholest-24-enoyl-CoA + H2O => (24R,25R)3alpha,7alpha,12alpha,24-tetrahydroxy-5beta-cholestanoyl-CoA  (mitochondria)
   Genes: ACAA1 and EHHADH and HSD17B4
   Evidence: PMID 10709654

2. MAR01651, EC 1.1.1.35, 1.1.1.211
   (24R,25R)3alpha,7alpha,12alpha,24-tetrahydroxy-5beta-cholestanoyl-CoA + NAD+ <=> 3alpha,7alpha,12alpha-trihydroxy-5beta-24-oxocholestanoyl-CoA + H+ + NADH  (mitochondria)
   Genes: HSD17B10 and HADHA and HADH
   Evidence: PMID 10709654

3. MAR01920, EC 3.1.6.2
   cholesterol-sulfate + H2O => cholesterol + H+ + sulfate  (cytosol)
   Genes: STS
   Evidence: PMID 1606923, 10049998 Closed in the default model.

4. MAR01924
   cholesterol + STAR => cholesterol-STAR  (cytosol)
   Genes: STARD7 or STARD8 or STARD13 or STAR or STARD9 or STARD4 or STARD5 or STARD6 or STARD10
   Evidence: PMID 15897605 Closed in the default model.

5. MAR01926
   cholesterol-STAR => cholesterol + STAR  (mitochondria)
   Evidence: PMID 16973755 Closed in the default model.

6. MAR01927, EC 1.14.13.-
   cholesterol + H+ + NADPH + O2 => 22beta-hydroxycholesterol + H2O + NADP+  (mitochondria)
   Genes: COQ6 or CYP2E1 or CYP4V2
   Evidence: PMID 9578606, 3024157 Closed in the default model.

7. MAR01928, EC 1.14.15.16
   22beta-hydroxycholesterol + H+ + NADPH + O2 => 20alpha,22beta dihydroxycholesterol + H2O + NADP+  (mitochondria)
   Genes: CYP11A1
   Evidence: PMID 3024157, 9578606 Closed in the default model.

8. MAR01929, EC 1.14.15.16
   20alpha,22beta dihydroxycholesterol + H+ + NADPH + O2 => 2 H2O + isocaproic-aldehyde + NADP+ + pregnenolone  (mitochondria)
   Genes: CYP11A1
   Evidence: PMID 9578606, 3024157 Closed in the default model.

9. MAR07935, EC 1.14.15.6
   cholesterol + H+ + NADPH + 2 O2 => 2 H2O + isocaproic-aldehyde + NADP+ + pregnenolone  (mitochondria)
   Genes: CYP11A1

10. Formation of 21-hydroxypregnenolone, EC 1.14.99.10
   H+ + NADPH + O2 + pregnenolone => 21-hydroxypregnenolone + H2O + NADP+  (cytosol)
   Genes: CYP21A2 Closed in the default model.

11. Formation of 11-deoxycorticosterone, EC 1.1.1.145, 5.3.3.1
   21-hydroxypregnenolone + NAD+ => 11-deoxycorticosterone + H+ + NADH  (cytosol)
   Genes: HSD3B1 or HSD3B2 Closed in the default model.

12. MAR01948, EC 1.14.99.10
   17alpha-hydroxypregnenolone + H+ + NADPH + O2 => 17alpha,21-dihydroxypregnenolone + H2O + NADP+  (cytosol)
   Genes: CYP21A2 Closed in the default model.

13. MAR01949, EC 1.1.1.145, 5.3.3.1
   17alpha,21-dihydroxypregnenolone + NAD+ => 11-deoxycortisol + H+ + NADH  (cytosol)
   Genes: HSD3B1 or HSD3B2 Closed in the default model.

14. MAR01990, EC 1.14.99.10
   cortisol + H2O + NADP+ => 21-deoxycortisol + H+ + NADPH + O2  (cytosol)
   Genes: CYP21A2 Closed in the default model.

15. MAR01991, EC 1.14.99.9
   21-deoxycortisol + H2O + NADP+ => 11beta-hydroxyprogesterone + H+ + NADPH + O2  (cytosol)
   Genes: CYP17A1 Closed in the default model.

16. MAR01992, EC 1.14.99.10
   11beta-hydroxyprogesterone + H+ + NADPH + O2 => corticosterone + H2O + NADP+  (cytosol)
   Genes: CYP21A2

17. MAR02003, EC 1.1.1.213
   3alpha-hydroxy-5alpha-pregnan-20-one + NADP+ <=> 5alpha-pregnane-3,20-dione + H+ + NADPH  (cytosol)
   Genes: AKR1C2 or AKR1C1 or AKR1C3 or AKR1C4

18. MAR02002, EC 1.3.1.30
   5alpha-pregnane-3,20-dione + NADP+ <=> H+ + NADPH + progesterone  (cytosol)
   Genes: SRD5A3 or SRD5A1 or SRD5A2

19. MAR01993, EC 1.14.15.4
   H+ + NADPH + O2 + progesterone => 11beta-hydroxyprogesterone + H2O + NADP+  (cytosol)
   Genes: CYP11B1 or CYP11B2

20. MAR02007, EC 1.14.99.10
   H+ + NADPH + O2 + progesterone => 11-deoxycorticosterone + H2O + NADP+  (cytosol)
   Genes: CYP21A2
   Evidence: PMID 3487786, 3038528

21. MAR07976
   H+ + NADPH + progesterone => 20alpha-hydroxy-4-pregnen-3-one + NADP+  (cytosol)
   Genes: AKR1C1

22. MAR10066
   20alpha-hydroxy-4-pregnen-3-one + NAD+ => H+ + NADH + progesterone  (cytosol)
   Genes: AKR1C1
   Evidence: PMID 11013348, 6935192, 10557352, 8172618 Closed in the default model.

23. MAR02004, EC 1.1.1.50
   5alpha-pregnane-3,20-dione + H+ + NADH <=> allopregnanolone + NAD+  (cytosol)
   Genes: AKR1C4
   Evidence: PMID 12416991

24. MAR02005, EC 1.14.99.10
   allopregnanolone + H+ + NADH + O2 => 21-hydroxyallopregnanolone + H2O + NAD+  (cytosol)
   Genes: CYP21A2
   Evidence: PMID 12376740

25. MAR02009, EC 1.14.15.4
   11-deoxycorticosterone + H+ + NADPH + O2 => corticosterone + H2O + NADP+  (mitochondria)
   Genes: CYP11B1 or CYP11B2
   Evidence: PMID 2592361, 1741400 Closed in the default model.

26. MAR02010, EC 1.14.15.5
   corticosterone + H+ + NADPH + O2 => 18-hydroxycorticosterone + H2O + NADP+  (mitochondria)
   Genes: CYP11B2
   Evidence: PMID 2592361, 2256920 Closed in the default model.

27. MAR02011, EC 1.14.15.5
   18-hydroxycorticosterone + H+ + NADPH + O2 => aldosterone + 2 H2O + NADP+  (mitochondria)
   Genes: CYP11B2
   Evidence: PMID 2592361, 2256920 Closed in the default model.

28. MAR04766, EC 2.4.1.17
   bilirubin + 2 UDP-glucuronate => bilirubin-bisglucuronoside + 2 UDP  (endoplasmic reticulum)
   Genes: UGT2B10 or UGT2A3 or UGT2B28 or UGT3A1 or UGT2B4 or UGT1A6 or UGT3A2 or UGT2B7 or UGT2A1 or UGT2B15 or UGT2B17 or UGT2B11 or UGT1A5 or UGT1A9 or UGT1A1 or UGT1A8 or UGT1A10 or UGT1A3 or UGT1A7 or UGT1A4
   Evidence: PMID 10575553, 12920162, 16399341 Closed in the default model.

29. MAR06795, EC 1.11.1.8
   2 3,5-diiodo-L-tyrosine + H2O2 => dehydroalanine + 2 H2O + thyroxine  (cytosol)
   Genes: TPO Closed in the default model.

30. MAR06796, EC 1.11.1.8
   3,5-diiodo-L-tyrosine + 3-iodo-L-tyrosine + H2O2 => dehydroalanine + 2 H2O + triiodothyronine  (cytosol)
   Genes: TPO

31. MAR07930, EC 5.3.3.1
   NAD+ + pregnenolone => H+ + NADH + progesterone  (cytosol)
   Genes: HSD3B1 or HSD3B2 Closed in the default model.

32. MAR07934, EC 1.14.15.5
   11-deoxycorticosterone + H+ + NADPH + 2 O2 => aldosterone + 2 H2O + NADP+  (mitochondria)
   Genes: CYP11B2

33. MAR07936, EC 1.14.99.9
   17alpha-hydroxypregnenolone + H+ + NADPH + 0.5 O2 => acetaldehyde + dehydroepiandrosterone + H2O + NADP+  (endoplasmic reticulum)
   Genes: CYP17A1 Closed in the default model.

34. MAR07954, EC 5.3.3.1
   dehydroepiandrosterone + NAD+ => 4-androstene-3,17-dione + H+ + NADH  (endoplasmic reticulum)
   Genes: HSD3B1 or HSD3B2 Closed in the default model.

35. MAR07940
   4-androstene-3,17-dione + NADPH + 2 O2 => estrone + formate + 2 H2O + NADP+  (endoplasmic reticulum)
   Genes: CYP3A43 or CYP2D6 or CYP3A5 or CYP2C18 or CYP2E1 or CYP2J2 or CYP19A1 or CYP1B1 or CYP2C9 or CYP2C8 or CYP1A1 or CYP1A2 or CYP4B1 or CYP2U1 or CYP3A4 or CYP3A7 or CYP2S1 or CYP4F11 or CYP4Z1 or CYP4F12 or CYP4X1 or CYP4F8 or CYP2B6 or CYP2F1 or CYP2A13 or CYP2A7 or CYP2A6 or CYP3A7-CYP3A51P Closed in the default model.

36. MAR07962, EC 2.4.1.17
   estrone + UDP-glucuronate => estrone-glucuronide + UDP  (endoplasmic reticulum)
   Genes: UGT1A1 or UGT1A8 or UGT1A10

37. MAR07968, EC 1.1.1.62, 1.1.1.64
   estrone + H+ + NADH => estradiol-17beta + NAD+  (endoplasmic reticulum)
   Genes: HSD17B6 or HSD17B2 or HSD17B1 or HSD17B7 or HSD17B12 or HSD17B11 or HSD17B8 Closed in the default model.

38. MAR07648, EC 2.4.1.17
   estradiol-17beta + UDP-glucuronate => estradiol-17beta 3-glucuronide + UDP  (endoplasmic reticulum)
   Genes: UGT2B10 or UGT2A3 or UGT2B28 or UGT3A1 or UGT2B4 or UGT1A6 or UGT3A2 or UGT2B7 or UGT2A1 or UGT2B15 or UGT2B17 or UGT2B11 or UGT1A5 or UGT1A9 or UGT1A1 or UGT1A8 or UGT1A10 or UGT1A3 or UGT1A7 or UGT1A4

39. ESTRr
   estradiol-17beta + H+ + NADPH + O2 => estriol + H2O + NADP+  (endoplasmic reticulum) Closed in the default model.

40. MAR07984, EC 2.4.1.17
   estriol + UDP-glucuronate => 16-glucuronide-estriol + UDP  (endoplasmic reticulum)
   Genes: UGT2B28 or UGT2B4 or UGT1A1 or UGT1A8 or UGT1A10

41. MAR02041, EC 1.1.1.62, 1.1.1.64
   estrone [endoplasmic reticulum] + H+ [cytosol] + NADPH [endoplasmic reticulum] => estradiol-17beta [endoplasmic reticulum] + NADP+ [endoplasmic reticulum]
   Genes: HSD17B6 or HSD17B2 or HSD17B1 or HSD17B7 or HSD17B12 or HSD17B11 or HSD17B8
   Evidence: PMID 19027824 Closed in the default model.

42. Testicular 17-Beta-Hydroxysteroid Dehydrogenase, EC 1.1.1.62
   estrone + H+ + NADPH => estradiol-17beta + NADP+  (endoplasmic reticulum)
   Genes: HSD17B7
   Evidence: PMID 12732193

43. MAR07955, EC 1.1.1.239
   4-androstene-3,17-dione + H+ + NADH => NAD+ + testosterone  (endoplasmic reticulum)
   Genes: HSD17B6 or HSD17B2 or HSD17B8 Closed in the default model.

44. MAR07941
   NADPH + 2 O2 + testosterone => estradiol-17beta + formate + 2 H2O + NADP+  (endoplasmic reticulum)
   Genes: CYP3A43 or CYP2D6 or CYP3A5 or CYP2C18 or CYP2E1 or CYP2J2 or CYP19A1 or CYP1B1 or CYP2C9 or CYP2C8 or CYP1A1 or CYP1A2 or CYP4B1 or CYP2U1 or CYP3A4 or CYP3A7 or CYP2S1 or CYP4F11 or CYP4Z1 or CYP4F12 or CYP4X1 or CYP4F8 or CYP2B6 or CYP2F1 or CYP2A13 or CYP2A7 or CYP2A6 or CYP3A7-CYP3A51P Closed in the default model.

45. MAR07957, EC 1.14.14.1
   H+ + NADPH + O2 + testosterone => 19-hydroxytestosterone + H2O + NADP+  (endoplasmic reticulum)
   Genes: CYP3A43 or CYP2D6 or CYP3A5 or CYP2C18 or CYP2E1 or CYP2J2 or CYP19A1 or CYP1B1 or CYP2C9 or CYP2C8 or CYP1A1 or CYP1A2 or CYP4B1 or CYP2U1 or CYP3A4 or CYP3A7 or CYP2C19 or CYP2S1 or CYP4F11 or CYP4Z1 or CYP4F12 or CYP4X1 or CYP4F8 or CYP2B6 or CYP2F1 or CYP2A13 or CYP2A7 or CYP2A6 or CYP3A7-CYP3A51P Closed in the default model.

46. MAR07958, EC 1.14.14.1
   H+ + NADPH + O2 + testosterone => 6beta-hydroxytestosterone + H2O + NADP+  (endoplasmic reticulum)
   Genes: CYP3A7 or CYP3A7-CYP3A51P Closed in the default model.

47. MAR07959, EC 2.4.1.17
   testosterone + UDP-glucuronate => testosterone glucuronide + UDP  (endoplasmic reticulum)
   Genes: UGT2B28 or UGT2B7 or UGT2B17 or UGT1A1 or UGT1A8 or UGT1A10

48. MAR07939, EC 5.3.3.1
   17alpha-hydroxypregnenolone + NAD+ => 17alpha-hydroxyprogesterone + H+ + NADH  (endoplasmic reticulum)
   Genes: HSD3B1 or HSD3B2 Closed in the default model.

49. MAR07928, EC 1.14.99.10
   17alpha-hydroxyprogesterone + H+ + NADPH + O2 => 11-deoxycortisol + H2O + NADP+  (endoplasmic reticulum)
   Genes: CYP21A2 Closed in the default model.

50. MAR07938, EC 1.14.99.9
   17alpha-hydroxyprogesterone + H+ + NADPH + 0.5 O2 => 4-androstene-3,17-dione + acetaldehyde + H2O + NADP+  (endoplasmic reticulum)
   Genes: CYP17A1

51. MAR07942, EC 1.1.1.146
   cortisone + H+ + NADPH => cortisol + NADP+  (endoplasmic reticulum)
   Genes: HSD11B1 Closed in the default model.

52. RE2768R, EC 2.3.1.65
   cortisol + H+ + NADPH => 11beta-hydroxyandrost-4-ene-3,17-dione + acetaldehyde + H2O + NADP+  (endoplasmic reticulum)
   Genes: CYP17A1
   Evidence: PMID 10049998

53. MAR07943, EC 1.1.1.-
   cortisone + H+ + NADH => cortisol + NAD+  (endoplasmic reticulum)
   Genes: HSD11B2 Closed in the default model.

54. MAR07945, EC 3.1.6.2
   estrone 3-sulfate + H2O => estrone + H+ + sulfate  (endoplasmic reticulum)
   Genes: STS Closed in the default model.

55. MAR07948, EC 3.1.6.2
   H2O + pregnenolone sulfate => H+ + pregnenolone + sulfate  (endoplasmic reticulum)
   Genes: STS Closed in the default model.

56. MAR07931, EC 5.3.3.1
   NAD+ + pregnenolone => H+ + NADH + progesterone  (endoplasmic reticulum)
   Genes: HSD3B1 or HSD3B2 Closed in the default model.

57. MAR07932, EC 1.14.99.10
   H+ + NADPH + O2 + progesterone => 11-deoxycorticosterone + H2O + NADP+  (endoplasmic reticulum)
   Genes: CYP21A2 Closed in the default model.

58. MAR07937, EC 1.14.99.9
   H+ + NADPH + O2 + progesterone => 17alpha-hydroxyprogesterone + H2O + NADP+  (endoplasmic reticulum)
   Genes: CYP17A1 Closed in the default model.

59. MAR07950, EC 3.1.6.2
   cholesterol-sulfate + H2O => cholesterol + H+ + sulfate  (endoplasmic reticulum)
   Genes: STS Closed in the default model.

60. MAR07952, EC 3.1.6.2
   dehydroepiandrosterone sulfate + H2O => dehydroepiandrosterone + H+ + sulfate  (endoplasmic reticulum)
   Genes: STS Closed in the default model.

61. MAR07965, EC 2.4.1.17
   androsterone + UDP-glucuronate => androsterone-glucuronide + UDP  (endoplasmic reticulum)
   Genes: UGT2B28 or UGT2B7 or UGT2B17 or UGT1A1 or UGT1A8 or UGT1A10

62. MAR07970, EC 1.1.1.270
   androsterone + H+ + NADPH + 1.5 O2 => 16alpha-hydroxydehydroepiandrosterone + 2 H2O + NADP+  (endoplasmic reticulum)
   Genes: HSD17B7

63. MAR07971, EC 5.3.3.1
   16alpha-hydroxydehydroepiandrosterone + H+ + NADH => 5alpha-androstane-3,17-dione + H2O + NAD+  (endoplasmic reticulum)
   Genes: HSD3B1 or HSD3B2 Closed in the default model.

64. MAR07972, EC 5.3.3.1
   16alpha-hydroxydehydroepiandrosterone + H+ + NADPH => 5alpha-androstane-3,17-dione + H2O + NADP+  (endoplasmic reticulum)
   Genes: HSD3B1 or HSD3B2 Closed in the default model.

65. MAR07973, EC 5.3.3.1
   17alpha-hydroxypregnenolone + NAD+ => 17alpha-hydroxyprogesterone + H+ + NADH  (cytosol)
   Genes: HSD3B1 or HSD3B2 Closed in the default model.

66. MAR01989, EC 1.14.15.4
   17alpha-hydroxyprogesterone + H+ + NADPH + O2 => 21-deoxycortisol + H2O + NADP+  (cytosol)
   Genes: CYP11B1 or CYP11B2 Closed in the default model.

67. MAR07974, EC 2.8.2.14
   5-alpha-dihydrotestosterone + PAPS => 5alpha-dihydrotestosterone-sulfate + H+ + PAP  (cytosol)
   Genes: SULT2A1 Closed in the default model.

68. MAR07978, EC 2.8.2.14
   PAPS + testosterone => H+ + PAP + testosterone sulfate  (cytosol)
   Genes: SULT2A1 Closed in the default model.

69. MAR07980, EC 2.4.1.17
   etiocholanolone + UDP-glucuronate => etiocholan-3alpha-ol-17-one 3-glucuronide + UDP  (endoplasmic reticulum)
   Genes: UGT1A1 or UGT1A8 or UGT1A10

70. MAR07987, EC 2.4.1.17
   5-alpha-dihydrotestosterone + UDP-glucuronate => 5alpha-dihydrotestosterone-glucuronide + UDP  (endoplasmic reticulum)
   Genes: UGT2B28 or UGT2B4 or UGT1A1 or UGT1A8 or UGT1A10

71. UDP-Glucuronosyltransferase 1-10 Precursor, Microsomal, EC 2.4.1.17
   bilirubin + UDP-glucuronate <=> bilirubin-monoglucuronoside + UDP  (endoplasmic reticulum)
   Genes: UGT1A8
   Evidence: PMID 7945246

72. Hydroxylation of Androst-4-Ene-3, 17-Dione, EC 1.14.14.1
   4-androstene-3,17-dione + H+ + NADPH + O2 => H2O + NADP+ + 19-Hydroxyandrost-4-Ene-3,17-Dione  (cytosol)
   Genes: CYP2D6
   Evidence: PMID 21962087 Closed in the default model.

73. ESTR2r, EC 6.2.1.2
   16alpha-hydroxyestrone + H+ + NADH => estriol + NAD+  (endoplasmic reticulum) Closed in the default model.

Genes: ACAA1, EHHADH, HSD17B4, HSD17B10, HADHA, HADH, STS, STARD7, STARD8, STARD13, STAR, STARD9, STARD4, STARD5, STARD6, STARD10, COQ6, CYP2E1, CYP4V2, CYP11A1, CYP21A2, HSD3B1, HSD3B2, CYP11B1, CYP11B2, CYP17A1, SRD5A3, SRD5A1, SRD5A2, AKR1C2, AKR1C1, AKR1C3, AKR1C4, UGT2B10, UGT2A3, UGT2B28, UGT3A1, UGT2B4, UGT1A6, UGT3A2, UGT2B7, UGT2A1, UGT2B15, UGT2B17, UGT2B11, UGT1A5, UGT1A9, UGT1A1, UGT1A8, UGT1A10, UGT1A3, UGT1A7, UGT1A4, TPO, CYP3A43, CYP2D6, CYP3A5, CYP2C18, CYP2J2, CYP19A1, CYP1B1, CYP2C9, CYP2C8, CYP1A1, CYP1A2, CYP4B1, CYP2U1, CYP3A4, CYP3A7, CYP2S1, CYP4F11, CYP4Z1, CYP4F12, CYP4X1, CYP4F8, CYP2B6, CYP2F1, CYP2A13, CYP2A7, CYP2A6, CYP3A7-CYP3A51P, HSD11B1, HSD11B2, HSD17B6, HSD17B2, HSD17B8, CYP2C19, HSD17B1, HSD17B7, HSD17B12, HSD17B11, SULT2A1

Subsystem: Steroid metabolism